One subsystem of KBase model GCF_001682385.1, a genome-scale metabolic model of Azoarcus olearius: 3 reactions and 5 genes.
The model file names no subsystems; reactions are grouped by the subsystem or pathway that their identifiers have in BiGG, VMH, KEGG or MetaCyc, so a group may be only a fragment of its pathway.

1. ATP:glycerol 3-phosphotransferase, EC 2.7.1.30
   ATP + Glycerol <=> ADP + H+ + Glycerol-3-phosphate  (cytosol)
   Genes: dqs_RS14215

2. Glycerol:NAD+ oxidoreductase, EC 1.1.1.-, 1.1.1.1, 1.1.1.21
   NAD + Glycerol <=> NADH + H+ + D-Glyceraldehyde  (cytosol)
   Genes: dqs_RS16335

3. D-Glyceraldehyde:NAD+ oxidoreductase, EC 1.2.1.3
   H2O + NAD + D-Glyceraldehyde => NADH + 2 H+ + Glycerate  (cytosol)
   Genes: dqs_RS15180 and dqs_RS01150 and dqs_RS15720

Subsystem: Glycerolipid metabolism